Gut microbiome atlas model msp_0378: Pentose and glucuronate interconversions
Organism: [Eubacterium] sp. CAG:156 (metagenomic species pangenome msp_0378)
14 reactions.
The model file names no subsystems; reactions are grouped by the subsystem or pathway that their identifiers have in BiGG, VMH, KEGG or MetaCyc, so a group may be only a fragment of its pathway.

reaction | equation | compartment | EC | gene rule | PMID
UTP:alpha-D-glucose-1-phosphate uridylyltransferase | UTP + Glucose-1-phosphate <=> PPi + UDP-glucose | cytosol | 2.7.7.9 | - | -
UDPglucose:NAD+ oxidoreductase | H2O + 2 NAD + UDP-glucose => 2 NADH + 3 H+ + UDPglucuronate | cytosol | 1.1.1.22 | - | -
D-xylose:NADP+ 1-oxidoreductase | NADP + Xylose <=> NADPH + H+ + D-Xylonolactone | cytosol | 1.1.1.179 | - | -
D-Xylose ketol-isomerase | Xylose <=> D-Lyxulose | cytosol | 5.3.1.5 | - | -
D-Altronate hydro-lyase | D-Altronate => H2O + 2-keto-3-deoxygluconate | cytosol | 4.2.1.7 | - | -
2-Dehydro-3-deoxy-D-gluconate:NAD+ 5-oxidoreductase | NADH + H+ + 2,5-Diketo-3-deoxy-D-gluconate => NAD + 2-keto-3-deoxygluconate | cytosol | 1.1.1.125, 1.1.1.127 | - | -
L-Arabitol:NAD+ 1-oxidoreductase | NADH + H+ + L-Arabinose => NAD + L-Lyxitol | cytosol | 1.1.1.21 | - | -
L-Arabitol:NADP+ 1-oxidoreductase | NADPH + H+ + L-Arabinose => NADP + L-Lyxitol | cytosol | 1.1.1.21 | - | -
ATP:L-rhamnulose 1-phosphotransferase | ATP + L-Lyxulose <=> ADP + L-Xylulose 1-phosphate | cytosol | 2.7.1.5 | - | -
L-Xylulose 1-phosphate lactaldehyde-lyase | L-Xylulose 1-phosphate => Glycerone-phosphate + Glycolaldehyde | cytosol | 4.1.2.19 | - | -
Xylitol:NADP+ 4-oxidoreductase (L-xylulose-forming) | NADPH + H+ + L-Lyxulose => NADP + Xylitol | cytosol | 1.1.1.10 | - | -
D-mannonate hydro-lyase | D-Mannonate => H2O + 2-keto-3-deoxygluconate | cytosol | 4.2.1.8 | - | -
L-ribulose-5-phosphate 4-epimerase | L-ribulose-5-phosphate <=> D-Xylulose5-phosphate | cytosol | 5.1.3.4 | - | -
beta-D-Glucuronoside glucuronosohydrolase | H2O + Glucuronide => Alcohol + Glucuronate | cytosol | 3.2.1.31 | - | -